Cardiolipin Biosynthesis CL(11:0/a-13:0/a-15:0/i-20:0) (SMP0185894)

Organism: Homo sapiens
Category: Metabolite Pathway / Metabolic

Reactions among these elements:
1. Dihydroxyacetone phosphate + NADH => Glycerol 3-phosphate + NAD; catalysed by Glycerol-3-phosphate dehydrogenase [NAD(+)], cytoplasmic (GPD1)

Proteins:
Glycerol-3-phosphate dehydrogenase [NAD(+)], cytoplasmic (GPD1, P21695); 1-Acyl-sn-glycerol-3-phosphate acyltransferase epsilon (AGPAT5, Q9NUQ2); Phosphatidate cytidylyltransferase 2 (CDS2, O95674); CDP-diacylglycerol--glycerol-3-phosphate 3-phosphatidyltransferase, mitochondrial (PGS1, Q32NB8); Phosphatidylglycerophosphatase and protein-tyrosine phosphatase 1 (PTPMT1, Q8WUK0); Cardiolipin synthase (CRLS1, Q9UJA2); Glycerol-3-phosphate acyltransferase

Genes in the diagram:
GPAM

Metabolites:
Anteisotridecanoyl-CoA; CDP-DG(a-15:0/i-20:0); Coenzyme A; Cytidine monophosphate; Cytidine triphosphate; Dihydroxyacetone phosphate; Glycerol 3-phosphate; Hydrogen Ion; NAD; NADH; PG(16:0/16:0); Phosphate; Pyrophosphate; Undecanoyl-CoA; Water

Description:
Cardiolipin (CL) is an important component of the inner mitochondrial membrane where it constitutes about 20% of the total lipid composition. It is essential for the optimal function of numerous enzymes that are involved in mitochondrial energy metabolism (Wikipedia). Cardiolipin biosynthesis occurs mainly in the mitochondria, but there also exists an alternative synthesis route for CDP-diacylglycerol that takes place in the endoplasmic reticulum. This second route may supplement this pathway. All membrane-localized enzymes are coloured dark green in the image. First, dihydroxyacetone phosphate (or glycerone phosphate) from glycolysis is used by the cytosolic enzyme glycerol-3-phosphate dehydrogenase [NAD(+)] to synthesize sn-glycerol 3-phosphate. Second, the mitochondrial outer membrane enzyme glycerol-3-phosphate acyltransferase esterifies an acyl-group to the sn-1 position of sn-glycerol 3-phosphate to form 1-acyl-sn-glycerol 3-phosphate (lysophosphatidic acid or LPA). Third, the enzyme 1-acyl-sn-glycerol-3-phosphate acyltransferase converts LPA into phosphatidic acid (PA or 1,2-diacyl-sn-glycerol 3-phosphate) by esterifying an acyl-group to the sn-2 position of the glycerol backbone. PA is then transferred to the inner mitochondrial membrane to continue cardiolipin synthesis. Fourth, magnesium-dependent phosphatidate cytidylyltransferase catalyzes the conversion of PA into CDP-diacylglycerol. Fifth, CDP-diacylglycerol--glycerol-3-phosphate 3-phosphatidyltransferase synthesizes phosphatidylglycerophosphate (PGP). Sixth, phosphatidylglycerophosphatase and protein-tyrosine phosphatase dephosphorylates PGP to form phosphatidylglycerol (PG). Last, cardiolipin synthase catalyzes the synthesis of cardiolipin by transferring a phosphatidyl group from a second CDP-diacylglycerol to PG. It requires a divalent metal cation cofactor.

References:
PMID 16678169, PMID 21173190, PMID 22409430, PMID 16460752, PMID 24549054, PMID 7772607, PMID 14702039, PMID 17974005